# Cardiolipin Biosynthesis CL(14:0/18:2(9Z,12Z)/22:5(4Z,7Z,10Z,13Z,16Z)/14:0) (SMP0201241, PW202934)

Organism: Homo sapiens
Category: Metabolic

## Reactions among these elements
1. Dihydroxyacetone phosphate + NADH => Glycerol 3-phosphate + NAD; enzyme: Glycerol-3-phosphate dehydrogenase [NAD(+)], cytoplasmic (GPD1)
2. CDP-DG(14:0/18:2(9Z,12Z)) + Glycerol 3-phosphate => PGP(14:0/18:2(9Z,12Z)) + Cytidine monophosphate; enzyme: CDP-diacylglycerol--glycerol-3-phosphate 3-phosphatidyltransferase, mitochondrial
3. Tetradecanoyl-CoA  + Glycerol 3-phosphate => Coenzyme A + LysoPA(14:0/0:0); enzyme: Glycerol-3-phosphate acyltransferase (GPAM), glycerol-3-phosphate acyltransferase
4. LysoPA(14:0/0:0) + Linoleoyl-CoA => Coenzyme A + PA(14:0/18:2(9Z,12Z)); enzyme: 1-Acyl-sn-glycerol-3-phosphate acyltransferase epsilon

## Proteins
Glycerol-3-phosphate dehydrogenase [NAD(+)], cytoplasmic (GPD1, P21695); 1-Acyl-sn-glycerol-3-phosphate acyltransferase epsilon (AGPAT5, Q9NUQ2); Phosphatidate cytidylyltransferase 2 (CDS2, O95674); CDP-diacylglycerol--glycerol-3-phosphate 3-phosphatidyltransferase, mitochondrial (PGS1, Q32NB8); Phosphatidylglycerophosphatase and protein-tyrosine phosphatase 1 (PTPMT1, Q8WUK0); Cardiolipin synthase (CRLS1, Q9UJA2); Glycerol-3-phosphate acyltransferase

## Genes in the diagram
GPAM

## Metabolites
CDP-DG(14:0/18:2(9Z,12Z)); Coenzyme A; Cytidine monophosphate; Cytidine triphosphate; Dihydroxyacetone phosphate; Glycerol 3-phosphate; Hydrogen Ion; Linoleoyl-CoA; LysoPA(14:0/0:0); NAD; NADH; PA(14:0/18:2(9Z,12Z)); PG(16:0/16:0); PGP(14:0/18:2(9Z,12Z)); Phosphate; Pyrophosphate; Tetradecanoyl-CoA ; Water

## Summary
Cardiolipin (CL) is an important component of the inner mitochondrial membrane where it constitutes about 20% of the total lipid composition. It is essential for the optimal function of numerous enzymes that are involved in mitochondrial energy metabolism (Wikipedia). Cardiolipin biosynthesis occurs mainly in the mitochondria, but there also exists an alternative synthesis route for CDP-diacylglycerol that takes place in the endoplasmic reticulum. This second route may supplement this pathway. All membrane-localized enzymes are coloured dark green in the image. First, dihydroxyacetone phosphate (or glycerone phosphate) from glycolysis is used by the cytosolic enzyme glycerol-3-phosphate dehydrogenase [NAD(+)] to synthesize sn-glycerol 3-phosphate. Second, the mitochondrial outer membrane enzyme glycerol-3-phosphate acyltransferase esterifies an acyl-group to the sn-1 position of sn-glycerol 3-phosphate to form 1-acyl-sn-glycerol 3-phosphate (lysophosphatidic acid or LPA). Third, the enzyme 1-acyl-sn-glycerol-3-phosphate acyltransferase converts LPA into phosphatidic acid (PA or 1,2-diacyl-sn-glycerol 3-phosphate) by esterifying an acyl-group to the sn-2 position of the glycerol backbone. PA is then transferred to the inner mitochondrial membrane to continue cardiolipin synthesis. Fourth, magnesium-dependent phosphatidate cytidylyltransferase catalyzes the conversion of PA into CDP-diacylglycerol. Fifth, CDP-diacylglycerol--glycerol-3-phosphate 3-phosphatidyltransferase synthesizes phosphatidylglycerophosphate (PGP). Sixth, phosphatidylglycerophosphatase and protein-tyrosine phosphatase dephosphorylates PGP to form phosphatidylglycerol (PG). Last, cardiolipin synthase catalyzes the synthesis of cardiolipin by transferring a phosphatidyl group from a second CDP-diacylglycerol to PG. It requires a divalent metal cation cofactor.

## References
PMID 16678169, PMID 21173190, PMID 22409430, PMID 18238778, PMID 24549054, PMID 7772607, PMID 14702039, PMID 17974005